# Biosynthesis of various antibiotics - Pantoea ananatis LMG 5342
KEGG pathway plf00998
Organism: Pantoea ananatis LMG 5342 (Prokaryotes > Bacteria > Enterobacteria > Pantoea)
Projected from a reference pathway through KEGG orthologs, so not all of it need apply to this organism.
Class: Metabolism > Biosynthesis of other secondary metabolites

Reactions:
* Anthraniloyl-CoA => 2-Methylquinolin-4-ol. Anthraniloyl-CoA + 2 Malonyl-CoA <=> 2-Methylquinolin-4-ol + 3 CO2 + 3 CoA (R12049, EC 2.3.1.-). Catalysed by acyl carrier protein: acpP (PANA5342_2741).
* Phosphoenolpyruvate <=> 3-Phosphonopyruvate (R00661, EC 5.4.2.9). Catalysed by phosphoenolpyruvate phosphomutase: pepM (PANA5342_0777), PANA5342_2583.
* 3-Phosphonopyruvate => Phosphonoacetaldehyde. 3-Phosphonopyruvate <=> Phosphonoacetaldehyde + CO2 (R04053, EC 4.1.1.82). Catalysed by phosphonopyruvate decarboxylase: ppd (PANA5342_2584).
